beta-Alanine Metabolism (SMP0427526)

Organism: Pseudomonas putida W619
Category: Metabolite Pathway / Metabolic
Propagated by homology from SMP0000915

Summary:
Beta-Alanine metabolism starts as a product of aspartate metabolism. Aspartate is decarboxylated by aspartate 1-decarboxylase, releasing carbon dioxide and beta-alanine. Beta-Alanine is then metabolized through a pantothenate synthease resulting in pantothenic acid. Pantothenic acid then undergoes phosphorylation through an ATP-driven pantothenate kinase, resulting in D-4-phosphopantothenate. Pantothenate, vitamin B5, is a precursor for synthesis of 4'-phosphopantetheine moiety of coenzyme A and acyl carrier protein. Plants and microorganisms can synthesize pantothenate de novo, but animals must obtain it from diet. Enzymes of beta-alanine metabolism are targets for anti-microbial drugs.